Metabolic pathways - Megasphaera hexanoica (part 4 of 5)
KEGG pathway mhw01100
Organism: Megasphaera hexanoica (Prokaryotes > Bacteria > other Bacillota > Megasphaera)
Projected from a reference pathway through KEGG orthologs, so not all of it need apply to this organism.

## Further reactions
  Nitrogen <=> Ammonia. 16 ATP + Nitrogen + 8 Reduced ferredoxin + 8 H+ + 16 H2O <=> 16 Orthophosphate + 16 ADP + 8 Oxidized ferredoxin + 2 Ammonia + Hydrogen (R05185, EC 1.18.6.1). Catalysed by nitrogenase iron protein NifH: ACT01_06160.
  5,10-Methylenetetrahydrofolate <=> 5-Methyltetrahydrofolate. 5-Methyltetrahydrofolate + NAD+ <=> 5,10-Methylenetetrahydrofolate + NADH + H+ (R07168, EC 1.5.1.54). Catalysed by methylenetetrahydrofolate reductase (NADH): ACT01_11940.
  2-Oxo-3-hydroxy-4-phosphobutanoate <=> O-Phospho-4-hydroxy-L-threonine. O-Phospho-4-hydroxy-L-threonine + 2-Oxoglutarate <=> 2-Oxo-3-hydroxy-4-phosphobutanoate + L-Glutamate (R05085, EC 2.6.1.52). Catalysed by phosphoserine aminotransferase: ACT01_01580.
  O-Phospho-4-hydroxy-L-threonine <=> 2-Amino-3-oxo-4-phosphonooxybutyrate. O-Phospho-4-hydroxy-L-threonine + NAD+ <=> 2-Amino-3-oxo-4-phosphonooxybutyrate + NADH + H+ (R05681, EC 1.1.1.262). Catalysed by 4-hydroxythreonine-4-phosphate dehydrogenase: ACT01_03125.
  2-Amino-3-oxo-4-phosphonooxybutyrate <=> 3-Amino-2-oxopropyl phosphate. 2-Amino-3-oxo-4-phosphonooxybutyrate <=> 3-Amino-2-oxopropyl phosphate + CO2 (R07406, EC 1.1.1.262). Catalysed by 4-hydroxythreonine-4-phosphate dehydrogenase: ACT01_03125.
  2-[(L-Alanin-3-ylcarbamoyl)methyl]-2-hydroxybutanedioate <=> 2-[(2-Aminoethylcarbamoyl)methyl]-2-hydroxybutanedioate. 2-[(L-Alanin-3-ylcarbamoyl)methyl]-2-hydroxybutanedioate <=> 2-[(2-Aminoethylcarbamoyl)methyl]-2-hydroxybutanedioate + CO2 (R12309, EC 4.1.1.117). Catalysed by 2-[(L-alanin-3-ylcarbamoyl)methyl]-2-hydroxybutanedioate decarboxylase: ACT01_03350.
  Thiamin monophosphate <=> Thiamine. Thiamin monophosphate + H2O <=> Thiamine + Orthophosphate (R02135, EC 3.1.3.1, 3.1.3.100). Catalysed by alkaline phosphatase: ACT01_13155; ribosome biogenesis GTPase / thiamine phosphate phosphatase: ACT01_07850.
  2-trans,6-trans-Farnesal <=> Farnesoic acid. 2-trans,6-trans-Farnesal + NAD+ + H2O <=> Farnesoic acid + NADH + H+ (R08146, EC 1.2.1.3). Catalysed by aldehyde dehydrogenase (NAD+): ACT01_13225.
  Dethiobiotin <=> Biotin. Dethiobiotin + Sulfur donor + 2 S-Adenosyl-L-methionine + 2 e- + 2 H+ <=> Biotin + 2 L-Methionine + 2 5'-Deoxyadenosine (R01078, EC 2.8.1.6). Catalysed by biotin synthase: ACT01_04200, ACT01_07730.
  L-Threonine <=> 2-Oxobutanoate. L-Threonine <=> 2-Oxobutanoate + Ammonia (R00996, EC 4.3.1.19). Catalysed by threonine dehydratase: ACT01_11185.
  7,8-Dihydroneopterin 3'-triphosphate <=> 6-Pyruvoyltetrahydropterin. 7,8-Dihydroneopterin 3'-triphosphate <=> 6-Pyruvoyltetrahydropterin + Triphosphate (R04286, EC 4.2.3.12). Catalysed by 6-pyruvoyltetrahydropterin/6-carboxytetrahydropterin synthase: ACT01_06290.
  Ammonia <=> L-Glutamine. ATP + L-Glutamate + Ammonia <=> ADP + Orthophosphate + L-Glutamine (R00253, EC 6.3.1.2). Catalysed by glutamine synthetase: ACT01_09130.
  Propanoyl-CoA <=> Propenoyl-CoA. Electron-transferring flavoprotein + Propanoyl-CoA <=> Reduced electron-transferring flavoprotein + Propenoyl-CoA (R04432, EC 1.3.8.1). Catalysed by butyryl-CoA dehydrogenase: ACT01_02990, ACT01_10950.
  2-Hydroxycyclohexane-1-carbonyl-CoA <=> 2-Oxocyclohexane-1-carbonyl-CoA. 2-Hydroxycyclohexane-1-carbonyl-CoA + NAD+ <=> 2-Oxocyclohexane-1-carbonyl-CoA + NADH + H+ (R05582, EC 1.1.1.-). Catalysed by 2-hydroxycyclohexanecarboxyl-CoA dehydrogenase: ACT01_02955.
  GTP <=> (8S)-3',8-Cyclo-7,8-dihydroguanosine 5'-triphosphate. GTP + S-Adenosyl-L-methionine + Reduced acceptor <=> (8S)-3',8-Cyclo-7,8-dihydroguanosine 5'-triphosphate + 5'-Deoxyadenosine + L-Methionine + Acceptor (R09394, EC 4.1.99.22). Catalysed by GTP 3',8-cyclase: ACT01_13605.
  (8S)-3',8-Cyclo-7,8-dihydroguanosine 5'-triphosphate <=> Precursor Z. (8S)-3',8-Cyclo-7,8-dihydroguanosine 5'-triphosphate + H2O <=> Precursor Z + Diphosphate (R11372, EC 4.6.1.17). Catalysed by cyclic pyranopterin monophosphate synthase: ACT01_13610.
  Molybdopterin <=> Adenylated molybdopterin. ATP + Molybdopterin <=> Diphosphate + Adenylated molybdopterin (R09726, EC 2.7.7.75). Catalysed by molybdopterin adenylyltransferase: ACT01_06780; molybdopterin adenylyltransferase: ACT01_13600.
  L-Serine <=> Pyruvate. L-Serine <=> Pyruvate + Ammonia (R00220, EC 4.3.1.17, 4.3.1.19). Catalysed by L-serine dehydratase: ACT01_00965, ACT01_00970; threonine dehydratase: ACT01_11185.
  3-Aminopropanal <=> beta-Alanine. 3-Aminopropanal + NAD+ + H2O <=> beta-Alanine + NADH + H+ (R00904, EC 1.2.1.3). Catalysed by aldehyde dehydrogenase (NAD+): ACT01_13225.
  Decaprenol phosphate + UDP-N-acetyl-D-glucosamine <=> GlcNAc-pyrophosphoryldecaprenol. UDP-N-acetyl-D-glucosamine + Decaprenol phosphate <=> UMP + GlcNAc-pyrophosphoryldecaprenol (R12075, EC 2.7.8.35). Catalysed by UDP-GlcNAc:undecaprenyl-phosphate/decaprenyl-phosphate GlcNAc-1-phosphate transferase: ACT01_09810.
  1D-myo-Inositol 3-phosphate <=> myo-Inositol. 1D-myo-Inositol 3-phosphate + H2O <=> myo-Inositol + Orthophosphate (R01187, EC 3.1.3.25). Catalysed by myo-inositol-1(or 4)-monophosphatase: ACT01_08930.
  N4-Acetylaminobutanal <=> 4-Acetamidobutanoate. N4-Acetylaminobutanal + NAD+ + H2O <=> 4-Acetamidobutanoate + NADH + H+ (R05050, EC 1.2.1.3). Catalysed by aldehyde dehydrogenase (NAD+): ACT01_13225.
  Sulfite <=> Hydrogen sulfide. Hydrogen sulfide + 3 NADP+ + 3 H2O <=> Sulfite + 3 NADPH + 3 H+ (R00858, EC 1.8.1.2). Catalysed by anaerobic sulfite reductase subunit C: ACT01_03980, ACT01_04045; anaerobic sulfite reductase subunit A: ACT01_03970; anaerobic sulfite reductase subunit B: ACT01_03975.
  Sulfite <=> Hydrogen sulfide. Hydrogen sulfide + 6 Oxidized ferredoxin + 3 H2O <=> Sulfite + 6 Reduced ferredoxin + 6 H+ (R00859, EC 1.8.7.1). Catalysed by sulfite reductase (ferredoxin): ACT01_09180.
  1-Acyl-sn-glycerol 3-phosphate <=> Phosphatidate. Phosphatidate + CoA <=> 1-Acyl-sn-glycerol 3-phosphate + Acyl-CoA (R02241, EC 2.3.1.51). Catalysed by 1-acyl-sn-glycerol-3-phosphate acyltransferase: ACT01_01360.
  2,5-Dioxopentanoate <=> 2-Oxoglutarate. 2,5-Dioxopentanoate + NADP+ + H2O <=> 2-Oxoglutarate + NADPH + H+ (R00264, EC 1.2.1.3). Catalysed by aldehyde dehydrogenase (NAD+): ACT01_13225.
  (S)-1-Pyrroline-5-carboxylate <=> L-Proline. L-Proline + NAD+ <=> (S)-1-Pyrroline-5-carboxylate + NADH + H+ (R01248, EC 1.5.1.2). Catalysed by pyrroline-5-carboxylate reductase: ACT01_13735.
  Prephenate <=> L-Arogenate. Oxaloacetate + L-Arogenate <=> L-Aspartate + Prephenate (R01731, EC 2.6.1.57). Catalysed by aromatic-amino-acid transaminase: ACT01_12050, ACT01_12710, ACT01_13740.
  alpha-D-Glucose 6-phosphate <=> D-Glucose 1-phosphate. D-Glucose 1-phosphate <=> alpha-D-Glucose 6-phosphate (R00959, EC 5.4.2.2). Catalysed by phosphoglucomutase: ACT01_09825.
  L-Arogenate <=> L-Phenylalanine. L-Arogenate <=> L-Phenylalanine + H2O + CO2 (R00691, EC 4.2.1.51). Catalysed by chorismate mutase / prephenate dehydratase: ACT01_11995.
  L-Histidine <=> D-Histidine (R12313, EC 5.1.1.24). Catalysed by histidine racemase: ACT01_00490.
  D-Mannose <=> D-Mannose 6-phosphate. ATP + D-Mannose <=> ADP + D-Mannose 6-phosphate (R01326, EC 2.7.1.1). Catalysed by hexokinase: ACT01_12975.
  L-Ornithine <=> Putrescine. L-Ornithine <=> Putrescine + CO2 (R00670, EC 4.1.1.17). Catalysed by ornithine decarboxylase: ACT01_11955.
  UDP-N-acetyl-alpha-D-glucosamine <=> UDP-N-acetyl-D-mannosamine (R00420, EC 5.1.3.14). Catalysed by UDP-N-acetylglucosamine 2-epimerase (non-hydrolysing): ACT01_09805.
  D-Ribose 5-phosphate <=> 5-Phospho-alpha-D-ribose 1-diphosphate. ATP + D-Ribose 5-phosphate <=> AMP + 5-Phospho-alpha-D-ribose 1-diphosphate (R01049, EC 2.7.6.1). Catalysed by ribose-phosphate pyrophosphokinase: ACT01_12590.
  Succinyl-CoA <=> Succinate. Succinyl-CoA + Acetate <=> Acetyl-CoA + Succinate (R10343, EC 2.8.3.18). Catalysed by succinyl-CoA:acetate CoA-transferase: ACT01_12055.
  Malonyl-[acyl-carrier protein] + Hexadecanoyl-[acp] <=> 3-Oxostearoyl-[acp]. Hexadecanoyl-[acp] + Malonyl-[acyl-carrier protein] <=> 3-Oxostearoyl-[acp] + Acyl-carrier protein + CO2 (R07762, EC 2.3.1.179). Catalysed by 3-oxoacyl-[acyl-carrier-protein] synthase II: ACT01_05065.
  3-Oxostearoyl-[acp] <=> (3R)-3-Hydroxyoctadecanoyl-[acyl-carrier protein]. 3-Oxostearoyl-[acp] + NADPH + H+ <=> (3R)-3-Hydroxyoctadecanoyl-[acyl-carrier protein] + NADP+ (R07763, EC 1.1.1.100). Catalysed by 3-oxoacyl-[acyl-carrier protein] reductase: ACT01_01090, ACT01_05050.
  (3R)-3-Hydroxyoctadecanoyl-[acyl-carrier protein] <=> (2E)-Octadecenoyl-[acp]. (3R)-3-Hydroxyoctadecanoyl-[acyl-carrier protein] <=> (2E)-Octadecenoyl-[acp] + H2O (R07764, EC 2.3.1.-, 4.2.1.-). Catalysed by 3-hydroxyacyl-[acyl-carrier-protein] dehydratase: ACT01_04930.
  CoA <=> Acyl-carrier protein. CoA + Apo-[acyl-carrier protein] <=> Adenosine 3',5'-bisphosphate + Acyl-carrier protein (R01625, EC 2.7.8.7). Catalysed by holo-[acyl-carrier protein] synthase: ACT01_10745.
  Acetoacetyl-CoA <=> (S)-3-Hydroxybutanoyl-CoA. (S)-3-Hydroxybutanoyl-CoA + NADP+ <=> Acetoacetyl-CoA + NADPH + H+ (R01976, EC 1.1.1.157). Catalysed by 3-hydroxybutyryl-CoA dehydrogenase: ACT01_10835, ACT01_12410.
  Propanoyl-CoA <=> Propanoyl phosphate. Propanoyl-CoA + Orthophosphate <=> Propanoyl phosphate + CoA (R00921, EC 2.3.1.8). Catalysed by phosphate acetyltransferase: ACT01_13325.
  Fumarate <=> L-Aspartate. L-Aspartate <=> Fumarate + Ammonia (R00490, EC 4.3.1.1). Catalysed by aspartate ammonia-lyase: aspA (ACT01_12850).
  L-Glutamate <=> L-Glutamine. L-Glutamine + H2O <=> L-Glutamate + Ammonia (R00256, EC 6.3.5.5). Catalysed by carbamoyl-phosphate synthase large subunit: ACT01_01025, ACT01_05590; carbamoyl-phosphate synthase small subunit: ACT01_01030.
  2-Oxoglutaramate <=> 2-Oxoglutarate. 2-Oxoglutaramate + H2O <=> 2-Oxoglutarate + Ammonia (R00269, EC 3.5.1.3). Catalysed by omega-amidase: ACT01_12100.
  L-Glutamate <=> D-Glutamate (R00260, EC 5.1.1.3). Catalysed by glutamate racemase: ACT01_12940.
  2-Oxoglutarate <=> L-Glutamate. 2 L-Glutamate + NADP+ <=> L-Glutamine + 2-Oxoglutarate + NADPH + H+ (R00114, EC 1.4.1.13). Catalysed by glutamate synthase (NADPH) large chain: ACT01_12740; glutamate synthase (NADPH) small chain: ACT01_03490.
  (4R)-4-Hydroxy-2-oxoglutarate <=> L-erythro-4-Hydroxyglutamate. L-erythro-4-Hydroxyglutamate + 2-Oxoglutarate <=> (4R)-4-Hydroxy-2-oxoglutarate + L-Glutamate (R05052, EC 2.6.1.1). Catalysed by aspartate aminotransferase: ACT01_02535, ACT01_03340, ACT01_10870.
  Glyoxylate <=> Glycolate. Glycolate + Acceptor <=> Glyoxylate + Reduced acceptor (R00476, EC 1.1.99.14). Catalysed by glycolate dehydrogenase FAD-linked subunit: ACT01_03635, ACT01_04770, ACT01_13365.
  Pyridoxine <=> Pyridoxine phosphate. ATP + Pyridoxine <=> ADP + Pyridoxine phosphate (R01909, EC 2.7.1.35). Catalysed by pyridoxine kinase: ACT01_03850, ACT01_09940, ACT01_12865.
  Glycine <=> L-Threonine. L-Threonine <=> Glycine + Acetaldehyde (R00751, EC 4.1.2.48). Catalysed by threonine aldolase: ACT01_05945.
  Ammonia <=> Hydroxylamine. Ammonia + NAD+ + H2O <=> Hydroxylamine + NADH + H+ (R00143, EC 1.7.99.1). Catalysed by hydroxylamine reductase: ACT01_13520.
  Ammonia <=> Carbamoyl phosphate. ATP + Ammonia + HCO3- <=> ADP + Carbamoyl phosphate + H2O (R00150, EC 2.7.2.2). Catalysed by carbamate kinase: ACT01_13675.
  alpha-Aminopropiononitrile <=> Alanine. alpha-Aminopropiononitrile + 2 H2O <=> Alanine + Ammonia (R03542, EC 3.5.5.1). Catalysed by nitrilase: ACT01_03835.
  gamma-Amino-gamma-cyanobutanoate <=> Glutamate. gamma-Amino-gamma-cyanobutanoate + 2 H2O <=> Glutamate + Ammonia (R01887, EC 3.5.5.1). Catalysed by nitrilase: ACT01_03835.
  Acetaldehyde <=> Acetate. Acetaldehyde + NAD+ + H2O <=> Acetate + NADH + H+ (R00710, EC 1.2.1.3). Catalysed by aldehyde dehydrogenase (NAD+): ACT01_13225.
  (S)-Lactate <=> (R)-Lactate (R01450, EC 5.1.2.1). Catalysed by lactate racemase: ACT01_04720, ACT01_04765, ACT01_13720.
  Pyruvate <=> (S)-Lactate. (S)-Lactate + NAD+ <=> Pyruvate + NADH + H+ (R00703, EC 1.1.1.27). Catalysed by L-lactate dehydrogenase: ACT01_00410.
  Pyruvate <=> L-Cysteine. L-Cysteine + H2O <=> Hydrogen sulfide + Pyruvate + Ammonia (R00782, EC 4.4.1.13). Catalysed by cysteine-S-conjugate beta-lyase: ACT01_03680, ACT01_07740.
  L-Cystine <=> Thiocysteine. L-Cystine + H2O <=> Pyruvate + Ammonia + Thiocysteine (R02408, EC 4.4.1.13). Catalysed by cysteine-S-conjugate beta-lyase: ACT01_03680, ACT01_07740.
  L-Cysteate <=> 3-Sulfopyruvate. L-Cysteate + 2-Oxoglutarate <=> 3-Sulfopyruvate + L-Glutamate (R02433, EC 2.6.1.1). Catalysed by aspartate aminotransferase: ACT01_02535, ACT01_03340, ACT01_10870.
  D-Alanine <=> D-Alanyl-D-alanine. ATP + 2 D-Alanine <=> ADP + Orthophosphate + D-Alanyl-D-alanine (R01150, EC 6.3.2.4). Catalysed by D-alanine-D-alanine ligase: ACT01_00340.
  3-Sulfinylpyruvate <=> 3-Sulfino-L-alanine. 3-Sulfino-L-alanine + 2-Oxoglutarate <=> 3-Sulfinylpyruvate + L-Glutamate (R02619, EC 2.6.1.1). Catalysed by aspartate aminotransferase: ACT01_02535, ACT01_03340, ACT01_10870.
  L-Cysteine + [Enzyme]-cysteine <=> [Enzyme]-S-sulfanylcysteine. [Enzyme]-cysteine + L-Cysteine <=> [Enzyme]-S-sulfanylcysteine + L-Alanine (R07460, EC 2.8.1.7). Catalysed by cysteine desulfurase: ACT01_07790.
  Mercaptopyruvate <=> L-Cysteine. L-Cysteine + 2-Oxoglutarate <=> Mercaptopyruvate + Glutamate (R00896, EC 2.6.1.1). Catalysed by aspartate aminotransferase: ACT01_02535, ACT01_03340, ACT01_10870.
  Phosphoenolpyruvate <=> Pyruvate. Nucleoside triphosphate + Pyruvate <=> NDP + Phosphoenolpyruvate (R02320, EC 2.7.1.40). Catalysed by pyruvate kinase: ACT01_06055, ACT01_09200, ACT01_13535.
  Oxaloacetate <=> Pyruvate. Oxaloacetate + 2 Sodium cation <=> Pyruvate + CO2 + 2 Sodium cation (R12212, EC 7.2.4.2). Catalysed by oxaloacetate decarboxylase (Na+ extruding) subunit alpha: ACT01_05120.
  L-Threonine <=> L-Threonine O-3-phosphate. L-Threonine + ATP <=> L-Threonine O-3-phosphate + ADP (R06531, EC 2.7.1.177). Catalysed by L-threonine kinase: ACT01_09715.
  L-Threonine O-3-phosphate <=> D-1-Aminopropan-2-ol O-phosphate. L-Threonine O-3-phosphate <=> D-1-Aminopropan-2-ol O-phosphate + CO2 (R06530, EC 4.1.1.81). Catalysed by threonine-phosphate decarboxylase: ACT01_09710.
  5'-Methylthioadenosine <=> 5'-S-Methyl-5'-thioinosine. 5'-Methylthioadenosine + H2O <=> 5'-S-Methyl-5'-thioinosine + Ammonia (R09660, EC 3.5.4.31). Catalysed by 5-methylthioadenosine/S-adenosylhomocysteine deaminase: ACT01_07900.
  5'-S-Methyl-5'-thioinosine <=> S-Methyl-5-thio-D-ribose 1-phosphate. 5'-S-Methyl-5'-thioinosine + Orthophosphate <=> Hypoxanthine + S-Methyl-5-thio-D-ribose 1-phosphate (R09668, EC 2.4.2.44). Catalysed by 5'-methylthioinosine phosphorylase: ACT01_07885.
  Succinate semialdehyde <=> 2,4-Dihydroxyhept-2-enedioate. Succinate semialdehyde + Pyruvate <=> 2,4-Dihydroxyhept-2-enedioate (R01647, EC 4.1.2.52). Catalysed by 4-hydroxy-2-oxoheptanedioate aldolase: ACT01_02925.
  2-Methylpropanoyl-CoA <=> 2-Methylprop-2-enoyl-CoA. 2-Methylpropanoyl-CoA + Acceptor <=> 2-Methylprop-2-enoyl-CoA + Reduced acceptor (R02661, EC 1.3.8.1). Catalysed by butyryl-CoA dehydrogenase: ACT01_02990, ACT01_10950.
  (S)-3-Hydroxyisobutyrate <=> (S)-Methylmalonate semialdehyde. (S)-3-Hydroxyisobutyrate + NAD+ <=> (S)-Methylmalonate semialdehyde + NADH + H+ (R05066, EC 1.1.1.31). Catalysed by 3-hydroxyisobutyrate dehydrogenase: ACT01_05580.
  (S)-Methylmalonate semialdehyde <=> Methylmalonate. (S)-Methylmalonate semialdehyde + NAD+ + H2O <=> Methylmalonate + NADH + H+ (R03869, EC 1.2.1.3). Catalysed by aldehyde dehydrogenase (NAD+): ACT01_13225.
  Glycerone phosphate <=> Methylglyoxal. Glycerone phosphate <=> Methylglyoxal + Orthophosphate (R01016, EC 4.2.3.3). Catalysed by methylglyoxal synthase: ACT01_13540.
  GTP <=> Guanosine 3'-diphosphate 5'-triphosphate. ATP + GTP <=> AMP + Guanosine 3'-diphosphate 5'-triphosphate (R00429, EC 2.7.6.5). Catalysed by GTP diphosphokinase / guanosine-3',5'-bis(diphosphate) 3'-diphosphatase: ACT01_00535; GTP pyrophosphokinase: ACT01_07360.
  Guanosine 3'-diphosphate 5'-triphosphate <=> Guanosine 3',5'-bis(diphosphate). Guanosine 3'-diphosphate 5'-triphosphate + H2O <=> Guanosine 3',5'-bis(diphosphate) + Orthophosphate (R03409, EC 3.6.1.11, 3.6.1.40). Catalysed by exopolyphosphatase / guanosine-5'-triphosphate,3'-diphosphate pyrophosphatase: ACT01_04595, ACT01_07965, ACT01_07970.
  Guanosine 3',5'-bis(diphosphate) <=> GDP. Guanosine 3',5'-bis(diphosphate) + H2O <=> GDP + Diphosphate (R00336, EC 3.1.7.2). Catalysed by GTP diphosphokinase / guanosine-3',5'-bis(diphosphate) 3'-diphosphatase: ACT01_00535.
  GDP <=> GTP. GTP + Pyruvate <=> GDP + Phosphoenolpyruvate (R00430, EC 2.7.1.40). Catalysed by pyruvate kinase: ACT01_06055, ACT01_09200, ACT01_13535.
  Guanine <=> GMP. GMP + Diphosphate <=> Guanine + 5-Phospho-alpha-D-ribose 1-diphosphate (R01229, EC 2.4.2.22, 2.4.2.8). Catalysed by hypoxanthine phosphoribosyltransferase: ACT01_04605; xanthine phosphoribosyltransferase: ACT01_02880.
  Xanthine <=> Xanthosine 5'-phosphate. Xanthosine 5'-phosphate + Diphosphate <=> Xanthine + 5-Phospho-alpha-D-ribose 1-diphosphate (R02142, EC 2.4.2.22, 2.4.2.8). Catalysed by hypoxanthine phosphoribosyltransferase: ACT01_04605; xanthine phosphoribosyltransferase: ACT01_02880.
  Xanthosine 5'-phosphate <=> Xanthosine. Xanthosine 5'-phosphate + H2O <=> Xanthosine + Orthophosphate (R02719, EC 3.1.3.5). Catalysed by 5'/3'-nucleotidase: ACT01_04350; 5'-nucleotidase / UDP-sugar diphosphatase: ACT01_04560, ACT01_09100.
  Xanthosine <=> Xanthine. Xanthosine + Orthophosphate <=> Xanthine + alpha-D-Ribose 1-phosphate (R02297, EC 2.4.2.1). Catalysed by purine-nucleoside phosphorylase: ACT01_01905; purine/pyrimidine-nucleoside phosphorylase: ACT01_03270.
  dGTP <=> dGMP. dGTP + H2O <=> dGMP + Diphosphate (R01855, EC 3.6.1.-). Catalysed by XTP/dITP diphosphohydrolase: ACT01_09405.
  dGTP <=> Deoxyguanosine. dGTP + H2O <=> Deoxyguanosine + Triphosphate (R01856, EC 3.1.5.1). Catalysed by dGTPase: ACT01_00070.
  Deoxyguanosine <=> dGMP. dGMP + H2O <=> Deoxyguanosine + Orthophosphate (R01968, EC 3.1.3.5, 3.1.3.89). Catalysed by 5'/3'-nucleotidase: ACT01_04350; 5'-deoxynucleotidase: ACT01_06730; 5'-nucleotidase / UDP-sugar diphosphatase: ACT01_04560, ACT01_09100.
  Deoxyguanosine <=> Guanine. Deoxyguanosine + Orthophosphate <=> Guanine + 2-Deoxy-D-ribose 1-phosphate (R01969, EC 2.4.2.1). Catalysed by purine-nucleoside phosphorylase: ACT01_01905.
  GTP <=> dGTP. GTP + Formate <=> dGTP + CO2 + H2O (R11633, EC 1.1.98.6). Catalysed by ribonucleoside-triphosphate reductase (formate): ACT01_03070, ACT01_06875.
  Dihydrofolate <=> Folate. Dihydrofolate + NAD+ <=> Folate + NADH + H+ (R02235, EC 1.5.1.3). Catalysed by dihydrofolate reductase: ACT01_05555.
  Folate <=> Tetrahydrofolate. Tetrahydrofolate + 2 NAD+ <=> Folate + 2 NADH + 2 H+ (R00937, EC 1.5.1.3). Catalysed by dihydrofolate reductase: ACT01_05555.
  Folinic acid <=> 5,10-Methenyltetrahydrofolate. ATP + Folinic acid + H+ <=> ADP + Orthophosphate + 5,10-Methenyltetrahydrofolate (R02301, EC 6.3.3.2). Catalysed by 5-formyltetrahydrofolate cyclo-ligase: ACT01_13515.
  Tetrahydrofolate <=> 10-Formyltetrahydrofolate. L-Methionyl-tRNA + 10-Formyltetrahydrofolate <=> Tetrahydrofolate + N-Formylmethionyl-tRNA (R03940, EC 2.1.2.9). Catalysed by methionyl-tRNA formyltransferase: ACT01_07820.
  Tetrahydrofolate <=> 5,10-Methenyltetrahydrofolate. 5'-Phosphoribosylglycinamide + 5,10-Methenyltetrahydrofolate + H2O <=> 5'-Phosphoribosyl-N-formylglycinamide + Tetrahydrofolate (R04326, EC 2.1.2.2). Catalysed by phosphoribosylglycinamide formyltransferase 1: ACT01_07225.
  Folate <=> Tetrahydrofolate. Tetrahydrofolate + 2 NADP+ <=> Folate + 2 NADPH + 2 H+ (R00940, EC 1.5.1.3). Catalysed by dihydrofolate reductase: ACT01_05555.
  Dihydrofolate <=> Folate. Dihydrofolate + NADP+ <=> Folate + NADPH + H+ (R02236, EC 1.5.1.3). Catalysed by dihydrofolate reductase: ACT01_05555.
  L-Methionine <=> Methanethiol. O-Acetyl-L-homoserine + Methanethiol <=> L-Methionine + Acetate (R00651, EC 2.5.1.49). Catalysed by O-acetylhomoserine (thiol)-lyase: ACT01_03830.
  Adenosine <=> Adenine. Adenosine + Orthophosphate <=> Adenine + alpha-D-Ribose 1-phosphate (R01561, EC 2.4.2.1). Catalysed by purine-nucleoside phosphorylase: ACT01_01905; purine-nucleoside/S-methyl-5'-thioadenosine phosphorylase / adenosine deaminase: ACT01_00950; purine/pyrimidine-nucleoside phosphorylase: ACT01_03270.
  AMP <=> Adenine. AMP + Diphosphate <=> Adenine + 5-Phospho-alpha-D-ribose 1-diphosphate (R00190, EC 2.4.2.7). Catalysed by adenine phosphoribosyltransferase: ACT01_01855, ACT01_07410.
  dATP <=> dADP. dATP + Pyruvate <=> dADP + Phosphoenolpyruvate (R01138, EC 2.7.1.40). Catalysed by pyruvate kinase: ACT01_06055, ACT01_09200, ACT01_13535.
  dADP <=> dAMP. ATP + dAMP <=> ADP + dADP (R01547, EC 2.7.4.3). Catalysed by adenylate kinase: ACT01_11700.
  dAMP <=> Deoxyadenosine. dAMP + H2O <=> Deoxyadenosine + Orthophosphate (R02088, EC 3.1.3.5, 3.1.3.89). Catalysed by 5'/3'-nucleotidase: ACT01_04350; 5'-deoxynucleotidase: ACT01_06730; 5'-nucleotidase / UDP-sugar diphosphatase: ACT01_04560, ACT01_09100.
  Deoxyadenosine <=> Adenine. Deoxyadenosine + Orthophosphate <=> Adenine + 2-Deoxy-D-ribose 1-phosphate (R02557, EC 2.4.2.1). Catalysed by purine-nucleoside phosphorylase: ACT01_01905.
  ATP <=> dATP. ATP + Formate <=> dATP + CO2 + H2O (R11634, EC 1.1.98.6). Catalysed by ribonucleoside-triphosphate reductase (formate): ACT01_03070, ACT01_06875.
  Sulfite <=> Hydrogen sulfide. Sulfite + 3 NADH + 3 H+ <=> Hydrogen sulfide + 3 NAD+ + 3 H2O (R10146). Catalysed by anaerobic sulfite reductase subunit C: ACT01_03980, ACT01_04045; anaerobic sulfite reductase subunit A: ACT01_03970; anaerobic sulfite reductase subunit B: ACT01_03975.
  L-Methionine <=> Methanethiol. L-Methionine + H2O <=> Methanethiol + Ammonia + 2-Oxobutanoate (R00654, EC 4.4.1.11). Catalysed by methionine-gamma-lyase: ACT01_09655, ACT01_12575, ACT01_12995, ACT01_13005.
  L-Methionine <=> L-Methionine S-oxide. L-Methionine + Thioredoxin disulfide + H2O <=> L-Methionine S-oxide + Thioredoxin (R02025, EC 1.8.4.14). Catalysed by L-methionine (R)-S-oxide reductase: ACT01_03045.
  Cob(I)yrinate a,c diamide <=> Adenosyl cobyrinate a,c diamide. Cob(I)yrinate a,c diamide + ATP <=> Adenosyl cobyrinate a,c diamide + Triphosphate (R05220, EC 2.5.1.17). Catalysed by cob(I)alamin adenosyltransferase: ACT01_12555.
  1-(5'-Phosphoribosyl)-5-amino-4-imidazolecarboxamide <=> 5-Amino-4-imidazolecarboxyamide. 1-(5'-Phosphoribosyl)-5-amino-4-imidazolecarboxamide + Diphosphate <=> 5-Amino-4-imidazolecarboxyamide + 5-Phospho-alpha-D-ribose 1-diphosphate (R04378, EC 2.4.2.7). Catalysed by adenine phosphoribosyltransferase: ACT01_01855, ACT01_07410.
  Hypoxanthine <=> Adenine. Adenine + H2O <=> Hypoxanthine + Ammonia (R01244, EC 3.5.4.2). Catalysed by adenine deaminase: ACT01_01780, ACT01_08570; adenine deaminase: ACT01_01790.
  Hypoxanthine <=> Deoxyinosine. Deoxyinosine + Orthophosphate <=> Hypoxanthine + 2-Deoxy-D-ribose 1-phosphate (R02748, EC 2.4.2.1). Catalysed by purine-nucleoside phosphorylase: ACT01_01905.
  IMP <=> Hypoxanthine. IMP + Diphosphate <=> Hypoxanthine + 5-Phospho-alpha-D-ribose 1-diphosphate (R01132, EC 2.4.2.8). Catalysed by hypoxanthine phosphoribosyltransferase: ACT01_04605.
  Dimethylallyl diphosphate <=> tRNA containing 6-isopentenyladenosine. Dimethylallyl diphosphate + tRNA adenine <=> Diphosphate + tRNA containing 6-isopentenyladenosine (R01122, EC 2.5.1.75). Catalysed by tRNA dimethylallyltransferase: ACT01_07060.
  2-Oxobutanoate <=> Propanoyl-CoA. 2 Oxidized ferredoxin + 2-Oxobutanoate + CoA <=> 2 Reduced ferredoxin + Propanoyl-CoA + CO2 + 2 H+ (R01199, EC 1.2.7.1). Catalysed by pyruvate ferredoxin oxidoreductase alpha subunit: porA; pyruvate ferredoxin oxidoreductase beta subunit: ACT01_03325, ACT01_05100; pyruvate ferredoxin oxidoreductase delta subunit: ACT01_03315; pyruvate ferredoxin oxidoreductase gamma subunit: ACT01_03310.
  D-Fructose <=> D-Fructose 6-phosphate. ATP + D-Fructose <=> ADP + D-Fructose 6-phosphate (R00760, EC 2.7.1.1). Catalysed by hexokinase: ACT01_12975.
  D-Fructose 1-phosphate <=> Glycerone phosphate. D-Fructose 1-phosphate <=> Glycerone phosphate + D-Glyceraldehyde (R02568, EC 4.1.2.13). Catalysed by fructose-bisphosphate aldolase, class II: ACT01_11155.
  D-Fructose 1-phosphate <=> D-Fructose 1,6-bisphosphate. ATP + D-Fructose 1-phosphate <=> ADP + D-Fructose 1,6-bisphosphate (R13203, EC 2.7.1.56). Catalysed by 1-phosphofructokinase: ACT01_02025.
  D-Fructose <=> D-Fructose 1-phosphate. Protein N(pi)-phospho-L-histidine + D-Fructose <=> Protein histidine + D-Fructose 1-phosphate (R03232, EC 2.7.1.202). Catalysed by fructose PTS system EIIBC or EIIC component: ACT01_02030.
  beta-D-Glucose <=> beta-D-Glucose 6-phosphate. ATP + beta-D-Glucose <=> ADP + beta-D-Glucose 6-phosphate (R01600, EC 2.7.1.1). Catalysed by hexokinase: ACT01_12975.
  alpha-D-Glucose 6-phosphate <=> alpha-D-Glucose. Protein N(pi)-phospho-L-histidine + D-Glucose <=> Protein histidine + alpha-D-Glucose 6-phosphate (R02738, EC 2.7.1.199). Catalysed by glucose PTS system EIICBA or EIICB component: ACT01_03555.
  CTP <=> CMP. CTP + H2O <=> CMP + Diphosphate (R00515, EC 3.6.1.-). Catalysed by nucleoside triphosphate pyrophosphatase: ACT01_09530.
  CMP <=> Cytidine. CMP + H2O <=> Cytidine + Orthophosphate (R00511, EC 3.1.3.5). Catalysed by 5'/3'-nucleotidase: ACT01_04350; 5'-nucleotidase / UDP-sugar diphosphatase: ACT01_04560, ACT01_09100.
  Cytidine <=> Uridine. Cytidine + H2O <=> Uridine + Ammonia (R01878, EC 3.5.4.5). Catalysed by cytidine deaminase: ACT01_10005.
  Cytidine <=> Cytosine. Cytidine + Orthophosphate <=> Cytosine + alpha-D-Ribose 1-phosphate (R02296, EC 2.4.2.2). Catalysed by pyrimidine-nucleoside phosphorylase: deoA; purine/pyrimidine-nucleoside phosphorylase: ACT01_03270.
  CMP <=> Cytidine. ATP + Cytidine <=> ADP + CMP (R00513, EC 2.7.1.48). Catalysed by uridine kinase: ACT01_05275.
  CMP <=> Cytidine. UTP + Cytidine <=> UDP + CMP (R00516). Catalysed by uridine kinase: ACT01_05275.
  CMP <=> Cytidine. GTP + Cytidine <=> GDP + CMP (R00517, EC 2.7.1.48). Catalysed by uridine kinase: ACT01_05275.
  CMP <=> Cytidine. dATP + Cytidine <=> dADP + CMP (R01548). Catalysed by uridine kinase: ACT01_05275.
  CMP <=> Cytidine. dGTP + Cytidine <=> dGDP + CMP (R02091). Catalysed by uridine kinase: ACT01_05275.
  CMP <=> Cytidine. dCTP + Cytidine <=> dCDP + CMP (R02371). Catalysed by uridine kinase: ACT01_05275.
  CMP <=> Cytidine. dUTP + Cytidine <=> dUDP + CMP (R02372). Catalysed by uridine kinase: ACT01_05275.
  CDP <=> CMP. ATP + CMP <=> ADP + CDP (R00512, EC 2.7.4.25). Catalysed by CMP/dCMP kinase: ACT01_01365.
  dCTP <=> dUTP. dCTP + H2O <=> dUTP + Ammonia (R02325, EC 3.5.4.13). Catalysed by dCTP deaminase: ACT01_10765.
  dUDP <=> dUMP. ATP + dUMP <=> ADP + dUDP (R02098, EC 2.7.4.9). Catalysed by dTMP kinase: ACT01_03180.
  dUTP <=> UTP. UTP + Formate <=> dUTP + CO2 + H2O (R11635, EC 1.1.98.6). Catalysed by ribonucleoside-triphosphate reductase (formate): ACT01_03070, ACT01_06875.
  CTP <=> dCTP. CTP + Formate <=> dCTP + CO2 + H2O (R11636, EC 1.1.98.6). Catalysed by ribonucleoside-triphosphate reductase (formate): ACT01_03070, ACT01_06875.
  (S)-5-Amino-3-oxohexanoic acid <=> L-3-Aminobutyryl-CoA. (S)-5-Amino-3-oxohexanoic acid + Acetyl-CoA <=> L-3-Aminobutyryl-CoA + Acetoacetate (R10564, EC 2.3.1.247). Catalysed by 3-keto-5-aminohexanoate cleavage enzyme: ACT01_12415.
  L-Serine <=> Dehydroalanine. L-Serine <=> Dehydroalanine + H2O (R00590, EC 4.3.1.17). Catalysed by L-serine dehydratase: ACT01_00965, ACT01_00970.
  D-Glycerate <=> 2-Hydroxy-3-oxopropanoate. D-Glycerate + NAD+ <=> 2-Hydroxy-3-oxopropanoate + NADH + H+ (R01745, EC 1.1.1.60). Catalysed by 2-hydroxy-3-oxopropionate reductase: garR (ACT01_06690).
  D-Glycerate <=> 2-Hydroxy-3-oxopropanoate. D-Glycerate + NADP+ <=> 2-Hydroxy-3-oxopropanoate + NADPH + H+ (R01747, EC 1.1.1.60). Catalysed by 2-hydroxy-3-oxopropionate reductase: garR.
  Chitobiose <=> N-Acetyl-D-glucosamine. Chitobiose + H2O <=> 2 N-Acetyl-D-glucosamine (R00022, EC 3.2.1.52). Catalysed by beta-N-acetylhexosaminidase: ACT01_13160.
  Uroporphyrinogen I <=> Coproporphyrinogen I. Uroporphyrinogen I <=> Coproporphyrinogen I + 4 CO2 (R04972, EC 4.1.1.37). Catalysed by uroporphyrinogen decarboxylase: ACT01_03645.
  Hydroxyproline <=> L-1-Pyrroline-3-hydroxy-5-carboxylate. Hydroxyproline + NAD+ <=> L-1-Pyrroline-3-hydroxy-5-carboxylate + NADH + H+ (R03291, EC 1.5.1.2). Catalysed by pyrroline-5-carboxylate reductase: ACT01_13735.
  Hydroxyproline <=> L-1-Pyrroline-3-hydroxy-5-carboxylate. Hydroxyproline + NADP+ <=> L-1-Pyrroline-3-hydroxy-5-carboxylate + NADPH + H+ (R03293, EC 1.5.1.2). Catalysed by pyrroline-5-carboxylate reductase: ACT01_13735.
  alpha-D-Ribose 1-phosphate <=> D-Ribose 5-phosphate (R01057, EC 5.4.2.2, 5.4.2.7). Catalysed by phosphoglucomutase: ACT01_09825; phosphopentomutase: ACT01_07270.
  UMP <=> UTP. UTP + H2O <=> UMP + Diphosphate (R00662, EC 3.6.1.-). Catalysed by nucleoside triphosphate pyrophosphatase: ACT01_09530.
  UMP <=> Uridine. UMP + H2O <=> Uridine + Orthophosphate (R00963, EC 3.1.3.5). Catalysed by 5'/3'-nucleotidase: ACT01_04350; 5'-nucleotidase / UDP-sugar diphosphatase: ACT01_04560, ACT01_09100.
  UMP <=> Uracil. UMP + Diphosphate <=> Uracil + 5-Phospho-alpha-D-ribose 1-diphosphate (R00966, EC 2.4.2.9). Catalysed by uracil phosphoribosyltransferase: upp (ACT01_07445); pyrimidine operon attenuation protein / uracil phosphoribosyltransferase: ACT01_01600.
  UMP <=> Uridine. UTP + Uridine <=> UDP + UMP (R00967). Catalysed by uridine kinase: ACT01_05275.
  UMP <=> Uridine. GTP + Uridine <=> GDP + UMP (R00968, EC 2.7.1.48). Catalysed by uridine kinase: ACT01_05275.
  UMP <=> Uridine. ITP + Uridine <=> IDP + UMP (R00970). Catalysed by uridine kinase: ACT01_05275.
  UMP <=> Uridine. dGTP + Uridine <=> dGDP + UMP (R01880). Catalysed by uridine kinase: ACT01_05275.
  UMP <=> Uridine. dTTP + Uridine <=> dTDP + UMP (R02097). Catalysed by uridine kinase: ACT01_05275.
  UMP <=> Uridine. dCTP + Uridine <=> dCDP + UMP (R02327). Catalysed by uridine kinase: ACT01_05275.
  UMP <=> Uridine. dUTP + Uridine <=> dUDP + UMP (R02332). Catalysed by uridine kinase: ACT01_05275.
  Thiamin diphosphate <=> Thiamin monophosphate. Thiamin diphosphate + H2O <=> Thiamin monophosphate + Orthophosphate (R00615, EC 3.6.1.-). Catalysed by ribosome biogenesis GTPase / thiamine phosphate phosphatase: ACT01_07850.
  Thiamin diphosphate <=> Thiamin triphosphate. Thiamin diphosphate + ADP <=> Thiamin triphosphate + AMP (R11319, EC 2.7.4.3). Catalysed by adenylate kinase: ACT01_11700.
  Inositol 1-phosphate <=> myo-Inositol. Inositol 1-phosphate + H2O <=> myo-Inositol + Orthophosphate (R01185, EC 3.1.3.25). Catalysed by myo-inositol-1(or 4)-monophosphatase: ACT01_08930.
  meso-2,6-Diaminoheptanedioate <=> UDP-N-acetylmuramoyl-L-alanyl-gamma-D-glutamyl-meso-2,6-diaminopimelate. ATP + UDP-N-acetylmuramoyl-L-alanyl-D-glutamate + meso-2,6-Diaminoheptanedioate <=> ADP + Orthophosphate + UDP-N-acetylmuramoyl-L-alanyl-gamma-D-glutamyl-meso-2,6-diaminopimelate (R02788, EC 6.3.2.13). Catalysed by UDP-N-acetylmuramoyl-L-alanyl-D-glutamate--2,6-diaminopimelate ligase: ACT01_00370.
  UDP-N-acetylmuramoyl-L-alanyl-gamma-D-glutamyl-meso-2,6-diaminopimelate <=> UDP-N-acetylmuramoyl-L-alanyl-D-glutamyl-6-carboxy-L-lysyl-D-alanyl-D-alanine. ATP + UDP-N-acetylmuramoyl-L-alanyl-gamma-D-glutamyl-meso-2,6-diaminopimelate + D-Alanyl-D-alanine <=> ADP + Orthophosphate + UDP-N-acetylmuramoyl-L-alanyl-D-glutamyl-6-carboxy-L-lysyl-D-alanyl-D-alanine (R04617, EC 6.3.2.10). Catalysed by UDP-N-acetylmuramoyl-tripeptide--D-alanyl-D-alanine ligase: ACT01_00365.
  UDP-N-acetylmuramoyl-L-alanyl-D-glutamyl-6-carboxy-L-lysyl-D-alanyl-D-alanine <=> Undecaprenyl-diphospho-N-acetylmuramoyl-L-alanyl-D-glutamyl-meso-2,6-diaminopimeloyl-D-alanyl-D-alanine. UDP-N-acetylmuramoyl-L-alanyl-D-glutamyl-6-carboxy-L-lysyl-D-alanyl-D-alanine + di-trans,poly-cis-Undecaprenyl phosphate <=> UMP + Undecaprenyl-diphospho-N-acetylmuramoyl-L-alanyl-D-glutamyl-meso-2,6-diaminopimeloyl-D-alanyl-D-alanine (R05630, EC 2.7.8.13). Catalysed by phospho-N-acetylmuramoyl-pentapeptide-transferase: ACT01_00360.
  Undecaprenyl-diphospho-N-acetylmuramoyl-L-alanyl-D-glutamyl-meso-2,6-diaminopimeloyl-D-alanyl-D-alanine <=> Undecaprenyl-diphospho-N-acetylmuramoyl-(N-acetylglucosamine)-L-alanyl-D-glutamyl-meso-2,6-diaminopimeloyl-D-alanyl-D-alanine. Undecaprenyl-diphospho-N-acetylmuramoyl-L-alanyl-D-glutamyl-meso-2,6-diaminopimeloyl-D-alanyl-D-alanine + UDP-N-acetyl-alpha-D-glucosamine <=> Undecaprenyl-diphospho-N-acetylmuramoyl-(N-acetylglucosamine)-L-alanyl-D-glutamyl-meso-2,6-diaminopimeloyl-D-alanyl-D-alanine + UDP (R05032, EC 2.4.1.227). Catalysed by UDP-N-acetylglucosamine--N-acetylmuramyl-(pentapeptide) pyrophosphoryl-undecaprenol N-acetylglucosamine transferase: ACT01_00350.
